One subsystem of 679190.3 (emmamglass/bacterialvaginosis_interactions), a genome-scale metabolic model of Hoylesella buccalis ATCC 35310: 6 reactions and 6 genes.
The model file names no subsystems; reactions are grouped by the subsystem or pathway that their identifiers have in BiGG, VMH, KEGG or MetaCyc, so a group may be only a fragment of its pathway.
Gene identifiers with a prefix, such as poc:NCTC13071_01492, appear to be sequence matches in KEGG and can belong to other species.

- H4MPT + L-Serine <-> 5,10-Methylenetetrahydromethanopterin + H2O + Glycine in the cytosol. 5,10-methylenetetrahydromethanopterin:glycine hydroxymethyltransferase (EC 2.1.2.-, 2.1.2.1), encoded by poc:NCTC13071_01492.
- Formylmethanofuran + H2O <-> Methanofuran + Formate in the cytosol. rxn07849 (EC 1.2.99.5), encoded by afg:AFULGI_00004370.
- S-Formylglutathione + H2O <-> GSH + Formate + H+ in the cytosol. S-FORMYLGLUTATHIONE-HYDROLASE-RXN (EC 3.1.2.12), encoded by pgi:PG_0425.
- Glycerone-phosphate + Glyceraldehyde3-phosphate <-> D-fructose-1,6-bisphosphate in the cytosol. Fructose-Bisphosphate Aldolase, Putative (EC 4.1.2.13), encoded by peo:AS203_01630.
- D-fructose-1,6-bisphosphate + H2O <-> Phosphate + D-fructose-6-phosphate in the cytosol. Fructose-1,6-Bisphosphatase, Putative / D-Fructose-1,6-Bisphosphate 1-Phosphohydrolase, Putative / Fbpase, Putative (EC 3.1.3.11), encoded by poc:NCTC13071_01588.
- ATP + D-fructose-6-phosphate <-> ADP + H+ + D-fructose-1,6-bisphosphate in the cytosol. Phosphofructokinase (EC 2.7.1.11), encoded by peo:AS203_05040.

Genes: poc:NCTC13071_01492, poc:NCTC13071_01588, afg:AFULGI_00004370, peo:AS203_05040, peo:AS203_01630, pgi:PG_0425

Subsystem: Methane metabolism